Glycerophospholipid metabolism - Bartonella quintana Toulouse
KEGG pathway bqu00564
Organism: Bartonella quintana Toulouse (Prokaryotes > Bacteria > Alphaproteobacteria > Bartonella)
Genes are placed on KEGG's reference pathway by orthology. The organism may not use every step.
Class: Metabolism > Lipid metabolism

## Phosphatidylethanolamine (PE) biosynthesis, PA => PS => PE (module M00093, complete in this genome)
Step 1: Phosphatidate => CDP-diacylglycerol. CTP + Phosphatidate <=> Diphosphate + CDP-diacylglycerol (R01799, EC 2.7.7.41). Catalysed by phosphatidate cytidylyltransferase: cdsA2 (BQ06970).
Step 2: CDP-diacylglycerol => Phosphatidylserine. CDP-diacylglycerol + L-Serine <=> CMP + Phosphatidylserine (R01800, EC 2.7.8.8). Catalysed by CDP-diacylglycerol---serine O-phosphatidyltransferase: pssA (BQ04410).
Step 3: Phosphatidylserine => Phosphatidylethanolamine. Phosphatidylserine <=> Phosphatidylethanolamine + CO2 (R02055, EC 4.1.1.65). Catalysed by phosphatidylserine decarboxylase: psdA (BQ04400).

## Further reactions
* sn-Glycero-3-phosphocholine => sn-Glycerol 3-phosphate + Choline. sn-Glycero-3-phosphocholine + H2O <=> Choline + sn-Glycerol 3-phosphate (R01030, EC 3.1.4.46). Catalysed by glycerophosphoryl diester phosphodiesterase: BQ01720.
* sn-Glycerol 3-phosphate <=> Glycerone phosphate. sn-Glycerol 3-phosphate + NAD+ <=> Glycerone phosphate + NADH + H+ (R00842, EC 1.1.1.94). Catalysed by glycerol-3-phosphate dehydrogenase (NAD(P)+): gpsA (BQ01190).
* 1-Acyl-sn-glycerol 3-phosphate => Phosphatidate. Phosphatidate + CoA <=> 1-Acyl-sn-glycerol 3-phosphate + Acyl-CoA (R02241, EC 2.3.1.51). Catalysed by 1-acyl-sn-glycerol-3-phosphate acyltransferase: plsC (BQ13210).
* sn-Glycerol 3-phosphate <=> Glycerone phosphate. sn-Glycerol 3-phosphate + NADP+ <=> Glycerone phosphate + NADPH + H+ (R00844, EC 1.1.1.94). Catalysed by glycerol-3-phosphate dehydrogenase (NAD(P)+): gpsA.
* sn-Glycerol 3-phosphate => 1-Acyl-sn-glycerol 3-phosphate. Acyl phosphate + sn-Glycerol 3-phosphate <=> 1-Acyl-sn-glycerol 3-phosphate + Orthophosphate (R12241, EC 2.3.1.275). Catalysed by acyl phosphate:glycerol-3-phosphate acyltransferase: BQ06400.
* sn-Glycero-3-phosphoethanolamine => Ethanolamine + sn-Glycerol 3-phosphate. sn-Glycero-3-phosphoethanolamine + H2O <=> Ethanolamine + sn-Glycerol 3-phosphate (R01470, EC 3.1.4.46). Catalysed by glycerophosphoryl diester phosphodiesterase: BQ01720.
* CDP-diacylglycerol => Phosphatidylglycerophosphate. CDP-diacylglycerol + sn-Glycerol 3-phosphate <=> CMP + Phosphatidylglycerophosphate (R01801, EC 2.7.8.5). Catalysed by CDP-diacylglycerol---glycerol-3-phosphate 3-phosphatidyltransferase: pgsA (BQ04700).
* Phosphatidylglycerol => Cardiolipin. Phosphatidylglycerol + Phosphatidylethanolamine <=> Cardiolipin + Ethanolamine (R11062, EC 2.7.8.-). Catalysed by cardiolipin synthase C: BQ01680.
* CDP-diacylglycerol => Phosphatidylcholine. CDP-diacylglycerol + Choline <=> CMP + Phosphatidylcholine (R05794, EC 2.7.8.24). Catalysed by phosphatidylcholine synthase: pcsA (BQ06040).

## Other genes on the map
* BQ05220: Lysophospholipase l2 [K01048; EC 3.1.1.5]

## Modules complete in this genome
* Phosphatidylethanolamine (PE) biosynthesis, PA => PS => PE (M00093)
